Terpenoid backbone biosynthesis - Serratia sp. UGAL515B_01
KEGG pathway seru00900
Organism: Serratia sp. UGAL515B_01 (Prokaryotes > Bacteria > Enterobacteria > Serratia)
Derived from the reference map by orthology, which does not show that the pathway is active here.
Only part of this genome's gene assignments is listed here.
Class: Metabolism > Metabolism of terpenoids and polyketides

C10-C20 isoprenoid biosynthesis, bacteria (module M00364, partly present):
(1) Dimethylallyl diphosphate + Isopentenyl diphosphate => Geranyl diphosphate. Dimethylallyl diphosphate + Isopentenyl diphosphate <=> Diphosphate + Geranyl diphosphate (R01658, EC 2.5.1.1). Catalysed by farnesyl diphosphate synthase: ispA (OK023_13310).
(2) Geranyl diphosphate + Isopentenyl diphosphate => trans,trans-Farnesyl diphosphate. Geranyl diphosphate + Isopentenyl diphosphate <=> Diphosphate + trans,trans-Farnesyl diphosphate (R02003, EC 2.5.1.10). Catalysed by farnesyl diphosphate synthase: ispA.
(3) trans,trans-Farnesyl diphosphate + Isopentenyl diphosphate => Geranylgeranyl diphosphate. Reaction R02061.

Further reactions:
* 1-Deoxy-D-xylulose 5-phosphate => 2-C-Methyl-D-erythritol 4-phosphate. 2-C-Methyl-D-erythritol 4-phosphate + NADP+ <=> 1-Deoxy-D-xylulose 5-phosphate + NADPH + H+ (R05688, EC 1.1.1.267). Catalysed by 1-deoxy-D-xylulose-5-phosphate reductoisomerase: ispC (OK023_12020).
* 2-Phospho-4-(cytidine 5'-diphospho)-2-C-methyl-D-erythritol => 2-C-Methyl-D-erythritol 2,4-cyclodiphosphate. 2-Phospho-4-(cytidine 5'-diphospho)-2-C-methyl-D-erythritol <=> 2-C-Methyl-D-erythritol 2,4-cyclodiphosphate + CMP (R05637, EC 4.6.1.12). Catalysed by 2-C-methyl-D-erythritol 2,4-cyclodiphosphate synthase: ispF (OK023_13585).
* 2-C-Methyl-D-erythritol 2,4-cyclodiphosphate => 1-Hydroxy-2-methyl-2-butenyl 4-diphosphate. 2-C-Methyl-D-erythritol 2,4-cyclodiphosphate + 2 Reduced ferredoxin <=> 1-Hydroxy-2-methyl-2-butenyl 4-diphosphate + H2O + 2 Oxidized ferredoxin (R08689, EC 1.17.7.1). Catalysed by (E)-4-hydroxy-3-methylbut-2-enyl-diphosphate synthase: ispG (OK023_11380).
* 2-C-Methyl-D-erythritol 2,4-cyclodiphosphate => 1-Hydroxy-2-methyl-2-butenyl 4-diphosphate. 1-Hydroxy-2-methyl-2-butenyl 4-diphosphate + H2O + Oxidized flavodoxin <=> 2-C-Methyl-D-erythritol 2,4-cyclodiphosphate + Reduced flavodoxin (R10859, EC 1.17.7.3). Catalysed by (E)-4-hydroxy-3-methylbut-2-enyl-diphosphate synthase: ispG.
* trans,trans-Farnesyl diphosphate => di-trans,poly-cis-Undecaprenyl diphosphate. trans,trans-Farnesyl diphosphate + 8 Isopentenyl diphosphate <=> di-trans,poly-cis-Undecaprenyl diphosphate + 8 Diphosphate (R06447, EC 2.5.1.31). Catalysed by undecaprenyl diphosphate synthase: ispU (OK023_12015).
* trans,trans-Farnesyl diphosphate => all-trans-Octaprenyl diphosphate. trans,trans-Farnesyl diphosphate + 5 Isopentenyl diphosphate <=> all-trans-Octaprenyl diphosphate + 5 Diphosphate (R09248, EC 2.5.1.90). Catalysed by octaprenyl-diphosphate synthase: ispB (OK023_00905).
